A KEGG organism pathway
Organism: Proteus mirabilis CYPV1 (Prokaryotes > Bacteria > Enterobacteria > Proteus)
Projected from a reference pathway through KEGG orthologs, so not all of it need apply to this organism.
Only part of this genome's gene assignments is listed here.

## Reaction sequence 1 (genes listed for only part of it)
1. Sulfur-carrier protein => Adenylyl-[sulfur-carrier protein]. Sulfur-carrier protein + ATP <=> Adenylyl-[sulfur-carrier protein] + Diphosphate (R07459, EC 2.7.7.73). Catalysed by sulfur carrier protein ThiS adenylyltransferase: AOB99_15150.
2. Adenylyl-[sulfur-carrier protein] => Thiocarboxy-[sulfur-carrier protein]. [Enzyme]-S-sulfanylcysteine + Adenylyl-[sulfur-carrier protein] + Reduced acceptor <=> AMP + Thiocarboxy-[sulfur-carrier protein] + [Enzyme]-cysteine + Acceptor (R07461, EC 2.8.1.4). Catalysed by tRNA uracil 4-sulfurtransferase: AOB99_03310.
3. New starting compound: L-Tyrosine => Iminoglycine. L-Tyrosine + S-Adenosyl-L-methionine + Reduced acceptor <=> Iminoglycine + 4-Cresol + 5'-Deoxyadenosine + L-Methionine + Acceptor (R10246, EC 4.1.99.19). Catalysed by 2-iminoacetate synthase: thiH (AOB99_15165).
4. 1-Deoxy-D-xylulose 5-phosphate + Iminoglycine + Thiocarboxy-[sulfur-carrier protein] => 2-[(2R,5Z)-2-Carboxy-4-methylthiazol-5(2H)-ylidene]ethyl phosphate. 1-Deoxy-D-xylulose 5-phosphate + Iminoglycine + Thiocarboxy-[sulfur-carrier protein] <=> 2-[(2R,5Z)-2-Carboxy-4-methylthiazol-5(2H)-ylidene]ethyl phosphate + Sulfur-carrier protein + 2 H2O (R10247, EC 2.8.1.10). Catalysed by thiazole synthase: AOB99_15160.
5. 2-[(2R,5Z)-2-Carboxy-4-methylthiazol-5(2H)-ylidene]ethyl phosphate => 2-(2-Carboxy-4-methylthiazol-5-yl)ethyl phosphate. Reaction R09977.
6. New starting compound: Aminoimidazole ribotide => 4-Amino-2-methyl-5-(phosphooxymethyl)pyrimidine. Aminoimidazole ribotide + S-Adenosyl-L-methionine <=> 4-Amino-2-methyl-5-(phosphooxymethyl)pyrimidine + 5'-Deoxyadenosine + L-Methionine + Formate + CO (R03472, EC 4.1.99.17). Catalysed by phosphomethylpyrimidine synthase: AOB99_15140.
7. 4-Amino-2-methyl-5-(phosphooxymethyl)pyrimidine => 4-Amino-5-hydroxymethyl-2-methylpyrimidine diphosphate. ATP + 4-Amino-2-methyl-5-(phosphooxymethyl)pyrimidine <=> ADP + 4-Amino-5-hydroxymethyl-2-methylpyrimidine diphosphate (R04509, EC 2.7.4.7). Catalysed by hydroxymethylpyrimidine/phosphomethylpyrimidine kinase: AOB99_09920.
8. 4-Amino-5-hydroxymethyl-2-methylpyrimidine diphosphate + 2-(2-Carboxy-4-methylthiazol-5-yl)ethyl phosphate => Thiamin monophosphate. 4-Amino-5-hydroxymethyl-2-methylpyrimidine diphosphate + 2-(2-Carboxy-4-methylthiazol-5-yl)ethyl phosphate <=> Thiamin monophosphate + Diphosphate + CO2 (R10712, EC 2.5.1.3). Catalysed by thiamine-phosphate pyrophosphorylase: AOB99_15145.
9. Thiamin monophosphate => Thiamin diphosphate. ATP + Thiamin monophosphate <=> ADP + Thiamin diphosphate (R00617, EC 2.7.4.16). Catalysed by thiamine-monophosphate kinase: AOB99_03250.

## Reaction sequence 2 (genes listed for only part of it)
1. 5-(2-Hydroxyethyl)-4-methylthiazole => 4-Methyl-5-(2-phosphooxyethyl)thiazole. Reaction R04448.
2. New starting compound: 4-Amino-5-hydroxymethyl-2-methylpyrimidine => 4-Amino-2-methyl-5-(phosphooxymethyl)pyrimidine. ATP + 4-Amino-5-hydroxymethyl-2-methylpyrimidine <=> ADP + 4-Amino-2-methyl-5-(phosphooxymethyl)pyrimidine (R03471, EC 2.7.1.49). Catalysed by hydroxymethylpyrimidine/phosphomethylpyrimidine kinase: AOB99_09920.
3. 4-Amino-2-methyl-5-(phosphooxymethyl)pyrimidine => 4-Amino-5-hydroxymethyl-2-methylpyrimidine diphosphate. Reaction R04509 (AOB99_09920), as in step 7 of reaction sequence 1.
4. 4-Amino-5-hydroxymethyl-2-methylpyrimidine diphosphate + 4-Methyl-5-(2-phosphooxyethyl)thiazole => Thiamin monophosphate. 4-Amino-5-hydroxymethyl-2-methylpyrimidine diphosphate + 4-Methyl-5-(2-phosphooxyethyl)thiazole <=> Diphosphate + Thiamin monophosphate (R03223, EC 2.5.1.3). Catalysed by thiamine-phosphate pyrophosphorylase: AOB99_15145.

## Further reactions
  Thiamin monophosphate => Thiamine. Thiamin monophosphate + H2O <=> Thiamine + Orthophosphate (R02135, EC 3.1.3.1, 3.1.3.100). Catalysed by alkaline phosphatase: AOB99_14135; ribosome biogenesis GTPase / thiamine phosphate phosphatase: AOB99_01210.
  Thiamin diphosphate => Thiamin monophosphate. Thiamin diphosphate + H2O <=> Thiamin monophosphate + Orthophosphate (R00615, EC 3.6.1.-). Catalysed by ribosome biogenesis GTPase / thiamine phosphate phosphatase: AOB99_01210.
  Thiamin diphosphate => Thiamin triphosphate. Thiamin diphosphate + ADP <=> Thiamin triphosphate + AMP (R11319, EC 2.7.4.3). Catalysed by adenylate kinase: adk (AOB99_12845).
  Thiamine => Thiamin monophosphate. ATP + Thiamine <=> ADP + Thiamin monophosphate (R02134, EC 2.7.1.89). Catalysed by thiamine kinase: AOB99_06790.
  D-Glyceraldehyde 3-phosphate + Pyruvate => 1-Deoxy-D-xylulose 5-phosphate. Pyruvate + D-Glyceraldehyde 3-phosphate <=> 1-Deoxy-D-xylulose 5-phosphate + CO2 (R05636, EC 2.2.1.7). Catalysed by 1-deoxy-D-xylulose-5-phosphate synthase: AOB99_03295.
  [Enzyme]-cysteine + L-Cysteine => [Enzyme]-S-sulfanylcysteine. [Enzyme]-cysteine + L-Cysteine <=> [Enzyme]-S-sulfanylcysteine + L-Alanine (R07460, EC 2.8.1.7). Catalysed by cysteine desulfurase: AOB99_11365.

The pathway described above: Thiamine metabolism - Proteus mirabilis CYPV1
KEGG pathway pvl00730
Class: Metabolism > Metabolism of cofactors and vitamins

## Modules complete in this genome
  Thiamine biosynthesis, prokaryotes, AIR (+ DXP/tyrosine) => TMP/TPP (M00127)
